A KEGG organism pathway
Organism: Novosphingobium sp. ES2-1 (Prokaryotes > Bacteria > Alphaproteobacteria > Novosphingobium)
Projected from a reference pathway through KEGG orthologs, so not all of it need apply to this organism.
Only part of this genome's gene assignments is listed here.

[Reaction sequence 1]
1) Acetyl-CoA + Oxaloacetate <=> Citrate. Citrate + CoA <=> Acetyl-CoA + H2O + Oxaloacetate (R00351, EC 2.3.3.1). Catalysed by citrate synthase: IM701_06940.
2) Citrate <=> cis-Aconitate. Citrate <=> cis-Aconitate + H2O (R01325, EC 4.2.1.3). Catalysed by aconitate hydratase A / 2-methylisocitrate dehydratase: acnA (IM701_14195).
3) cis-Aconitate <=> Isocitrate. Isocitrate <=> cis-Aconitate + H2O (R01900, EC 4.2.1.3). Catalysed by aconitate hydratase A / 2-methylisocitrate dehydratase: acnA.
4) Isocitrate => Glyoxylate. Isocitrate <=> Succinate + Glyoxylate (R00479, EC 4.1.3.1). Catalysed by isocitrate/methylisocitrate lyase: IM701_03815.
5) Acetyl-CoA + Glyoxylate <=> (S)-Malate. (S)-Malate + CoA <=> Acetyl-CoA + H2O + Glyoxylate (R00472, EC 2.3.3.9). Catalysed by malate synthase: IM701_02630.
6) (S)-Malate <=> Oxaloacetate. (S)-Malate + NAD+ <=> Oxaloacetate + NADH + H+ (R00342, EC 1.1.1.37). Catalysed by malate dehydrogenase: mdh (IM701_10765).

[Reaction sequence 2]
1) Propanoyl-CoA => (S)-Methylmalonyl-CoA. ATP + Propanoyl-CoA + HCO3- <=> ADP + Orthophosphate + (S)-Methylmalonyl-CoA (R01859, EC 6.4.1.3). Catalysed by propionyl-CoA carboxylase alpha subunit: IM701_12405; propionyl-CoA carboxylase beta subunit: IM701_12430.
2) (S)-Methylmalonyl-CoA => (R)-Methylmalonyl-CoA. (R)-Methylmalonyl-CoA <=> (S)-Methylmalonyl-CoA (R02765, EC 5.1.99.1). Catalysed by methylmalonyl-CoA/ethylmalonyl-CoA epimerase: mce (IM701_12420).
3) (R)-Methylmalonyl-CoA <=> Succinyl-CoA (R00833, EC 5.4.99.2). Catalysed by methylmalonyl-CoA mutase: scpA (IM701_12415).

[Reaction sequence 3 (genes listed for only part of it)]
1) Acetyl-CoA => Acetoacetyl-CoA. 2 Acetyl-CoA <=> CoA + Acetoacetyl-CoA (R00238, EC 2.3.1.9). Catalysed by acetyl-CoA C-acetyltransferase: IM701_05075, IM701_05700, IM701_05915, IM701_11935, IM701_12425, IM701_20360.
2) Acetoacetyl-CoA => (R)-3-Hydroxybutanoyl-CoA. (R)-3-Hydroxybutanoyl-CoA + NADP+ <=> Acetoacetyl-CoA + NADPH + H+ (R01977, EC 1.1.1.36). Catalysed by acetoacetyl-CoA reductase: phbB (IM701_19395).
3) (R)-3-Hydroxybutanoyl-CoA => Crotonoyl-CoA. Reaction R03027.
4) Crotonoyl-CoA => (2S)-Ethylmalonyl-CoA. Reaction R09291.
5) (2S)-Ethylmalonyl-CoA <=> (2R)-Ethylmalonyl-CoA (R09979, EC 5.1.99.1). Catalysed by methylmalonyl-CoA/ethylmalonyl-CoA epimerase: mce.
6) (2R)-Ethylmalonyl-CoA => (2S)-Methylsuccinyl-CoA. Reaction R09292.
7) (2S)-Methylsuccinyl-CoA => 2-Methylfumaryl-CoA. (2S)-Methylsuccinyl-CoA + Electron-transferring flavoprotein <=> 2-Methylfumaryl-CoA + Reduced electron-transferring flavoprotein (R09293, EC 1.3.8.12). Catalysed by (2S)-methylsuccinyl-CoA dehydrogenase: IM701_15750.
8) 2-Methylfumaryl-CoA => L-erythro-3-Methylmalyl-CoA. Reaction R05076.
9) L-erythro-3-Methylmalyl-CoA => Propanoyl-CoA + Glyoxylate. Reaction R00934.
10) Glyoxylate <=> L-Malyl-CoA. Reaction R00473.
11) L-Malyl-CoA => (S)-Malate. Reaction R10612.
12) From the product of step 9: Propanoyl-CoA => (S)-Methylmalonyl-CoA. Reaction R01859 (IM701_12405, IM701_12430), as in step 1 of reaction sequence 2.
13) (S)-Methylmalonyl-CoA => (R)-Methylmalonyl-CoA. Reaction R02765 (mce), as in step 2 of reaction sequence 2.
14) (R)-Methylmalonyl-CoA => Succinyl-CoA. Reaction R00833 (scpA), as in step 3 of reaction sequence 2.

[Further reactions]
- 2-Phosphoglycolate => Glycolate. 2-Phosphoglycolate + H2O <=> Glycolate + Orthophosphate (R01334, EC 3.1.3.18). Catalysed by phosphoglycolate phosphatase: IM701_02645, IM701_12910, IM701_15110.
- Glycolate + Oxygen <=> Glyoxylate + Hydrogen peroxide (R00475, EC 1.1.3.15). Catalysed by glycolate dehydrogenase FAD-linked subunit: IM701_03065.
- Hydrogen peroxide => Oxygen. 2 Hydrogen peroxide <=> Oxygen + 2 H2O (R00009, EC 1.11.1.6). Catalysed by catalase: IM701_17570.
- Glycine => L-Serine. 5,10-Methylenetetrahydrofolate + Glycine + H2O <=> Tetrahydrofolate + L-Serine (R00945, EC 2.1.2.1). Catalysed by glycine hydroxymethyltransferase: IM701_06255.
- Hydroxypyruvate => D-Glycerate. D-Glycerate + NAD+ <=> Hydroxypyruvate + NADH + H+ (R01388, EC 1.1.1.26, 1.1.1.81). Catalysed by glyoxylate reductase: IM701_05905; glyoxylate/hydroxypyruvate reductase: IM701_16360.
- Hydroxypyruvate => D-Glycerate. D-Glycerate + NADP+ <=> Hydroxypyruvate + NADPH + H+ (R01392, EC 1.1.1.79, 1.1.1.81). Catalysed by glyoxylate/hydroxypyruvate reductase: IM701_16360.
- D-Glycerate => 3-Phospho-D-glycerate. ATP + D-Glycerate <=> ADP + 3-Phospho-D-glycerate (R01514, EC 2.7.1.31). Catalysed by D-glycerate 3-kinase: IM701_17460.
- Glycine => Ammonia. Glycine + Tetrahydrofolate + NAD+ <=> 5,10-Methylenetetrahydrofolate + Ammonia + CO2 + NADH + H+ (R01221, EC 1.4.1.27). Catalysed by glycine cleavage system P protein (glycine dehydrogenase) subunit 1: gcvPA (IM701_08505); glycine cleavage system P protein (glycine dehydrogenase) subunit 2: gcvPB (IM701_08500); dihydrolipoyl dehydrogenase: lpdA (IM701_07145), lpdA (IM701_10785); glycine cleavage system T protein (aminomethyltransferase): gcvT (IM701_08515); glycine cleavage system H protein: gcvH (IM701_08510).
- Formate <=> CO2. Formate + NAD+ <=> H+ + CO2 + NADH (R00519, EC 1.17.1.9). Catalysed by formate dehydrogenase major subunit: fdhF (IM701_15800); formate dehydrogenase subunit delta: IM701_15805.
- Glycolate <=> Glyoxylate. Glycolate + NADP+ <=> Glyoxylate + NADPH + H+ (R00465, EC 1.1.1.79). Catalysed by glyoxylate/hydroxypyruvate reductase: IM701_16360.
- Glycolate => Glyoxylate. Glycolate + Acceptor <=> Glyoxylate + Reduced acceptor (R00476, EC 1.1.99.14). Catalysed by glycolate dehydrogenase FAD-linked subunit: IM701_03065.
- Glycolate <=> Glyoxylate. Glycolate + NAD+ <=> Glyoxylate + NADH + H+ (R00717, EC 1.1.1.26). Catalysed by glyoxylate reductase: IM701_05905.
- L-Glutamate => L-Glutamine. ATP + L-Glutamate + Ammonia <=> ADP + Orthophosphate + L-Glutamine (R00253, EC 6.3.1.2). Catalysed by glutamine synthetase: glnA (IM701_11170).
- Hydroxypyruvate <=> 2-Hydroxy-3-oxopropanoate (R01394, EC 5.3.1.22). Catalysed by hydroxypyruvate isomerase: IM701_17590, IM701_17835.
- Acetate => Acetyl-CoA. ATP + Acetate + CoA <=> AMP + Diphosphate + Acetyl-CoA (R00235, EC 6.2.1.1). Catalysed by acetyl-CoA synthetase: acs (IM701_12655).
- 4-Hydroxy-2-oxoglutarate <=> Pyruvate + Glyoxylate (R00470, EC 4.1.3.42). Catalysed by 2-dehydro-3-deoxyphosphogluconate aldolase / (4S)-4-hydroxy-2-oxoglutarate aldolase: eda (IM701_05240).
- N-Formylderivatives => Formate. 10-Formyltetrahydrofolate + H2O <=> Formate + Tetrahydrofolate (R00944, EC 3.5.1.10). Catalysed by formyltetrahydrofolate deformylase: purU (IM701_13025).
- meso-Tartaric acid <=> 2-Hydroxy-3-oxosuccinate. meso-Tartaric acid + NAD+ <=> 2-Hydroxy-3-oxosuccinate + NADH + H+ (R02545, EC 1.1.1.93). Catalysed by tartrate dehydrogenase/decarboxylase / D-malate dehydrogenase: IM701_16435, IM701_21175.
- (R,R)-Tartaric acid <=> 2-Hydroxy-3-oxosuccinate. (R,R)-Tartaric acid + NAD+ <=> 2-Hydroxy-3-oxosuccinate + NADH + H+ (R06180, EC 1.1.1.93). Catalysed by tartrate dehydrogenase/decarboxylase / D-malate dehydrogenase: IM701_16435, IM701_21175.

Name of this pathway: Glyoxylate and dicarboxylate metabolism - Novosphingobium sp. ES2-1
KEGG pathway novo00630
Class: Metabolism > Carbohydrate metabolism

[Modules complete in this genome]
- Glyoxylate cycle (M00012)
- Propanoyl-CoA metabolism, propanoyl-CoA => succinyl-CoA (M00741)
- Glycine cleavage system (M00621)
